pyruvate fermentation to butanol I in Dorea formicigenerans ATCC 27755
Subsystem of Generated by homology with MetaCyc database (JunGeng/Microbiota-D3), a genome-scale metabolic model of Dorea formicigenerans ATCC 27755. It holds 4 reactions and 7 genes.

1. butanol dehydrogenase;butyraldehyde reductase
   butan-1-ol + NAD+ ⇌ butan-1-al + NADH + H+  (system)
   Genes: adhE or NQ560_RS06525

2. butanal reductase;butanal reducatase;butanol dehydrogenase, EC 1.1.1.2
   butan-1-ol + NADP+ ⇌ butan-1-al + NADPH + H+  (system)
   Genes: NQ560_RS07915

3. butanal dehydrogenase, EC 1.2.1.57
   butan-1-al + CoA + NAD(P)+ ⇌ butanoyl-CoA + NADH-P-OR-NOP + H+  (system)
   Genes: adhE

4. pyruvate synthase;pyruvate:ferredoxin oxidoreductase;pyruvate ferredoxin oxidoreductase;pyruvate-ferredoxin oxidoreductase, EC 1.2.7.1
   CoA + 2 Oxidized-ferredoxins + pyruvate ⇌ acetyl-CoA + CO2 + H+ + 2 Reduced-ferredoxins  (system)
   Genes: NQ560_RS04055 or porA or NQ560_RS04070 or nifJ

Genes: adhE, NQ560_RS06525, NQ560_RS07915, NQ560_RS04055, porA, NQ560_RS04070, nifJ